A KEGG organism pathway
Organism: Methylocystis heyeri (Prokaryotes > Bacteria > Alphaproteobacteria > Methylocystis)
Genes are placed on KEGG's reference pathway by orthology. The organism may not use every step.
Only part of this genome's gene assignments is listed here. (part 2 of 2)

Reaction sequence 15 (genes listed for only part of it)
2) Malonyl-[acp] methyl ester => 3-Ketoglutaryl-[acp] methyl ester. Malonyl-[acp] methyl ester + Malonyl-[acyl-carrier protein] <=> 3-Ketoglutaryl-[acp] methyl ester + CO2 + Acyl-carrier protein (R10115, EC 2.3.1.179, 2.3.1.41). Catalysed by 3-oxoacyl-[acyl-carrier-protein] synthase I: fabB (H2LOC_013295); 3-oxoacyl-[acyl-carrier-protein] synthase II: fabF (H2LOC_019035).
3) 3-Ketoglutaryl-[acp] methyl ester => 3-Hydroxyglutaryl-[acp] methyl ester. 3-Ketoglutaryl-[acp] methyl ester + NADPH + H+ <=> 3-Hydroxyglutaryl-[acp] methyl ester + NADP+ (R10116, EC 1.1.1.100). Catalysed by 3-oxoacyl-[acyl-carrier protein] reductase: H2LOC_009545, H2LOC_011955, H2LOC_016080, fabG (H2LOC_019025).
4) 3-Hydroxyglutaryl-[acp] methyl ester => Enoylglutaryl-[acp] methyl ester. 3-Hydroxyglutaryl-[acp] methyl ester <=> Enoylglutaryl-[acp] methyl ester + H2O (R10117, EC 4.2.1.59). Catalysed by 3-hydroxyacyl-[acyl-carrier-protein] dehydratase: fabZ (H2LOC_005380).
5) Enoylglutaryl-[acp] methyl ester => Glutaryl-[acp] methyl ester. Enoylglutaryl-[acp] methyl ester + NADPH + H+ <=> Glutaryl-[acp] methyl ester + NADP+ (R10118, EC 1.3.1.10). Catalysed by enoyl-[acyl-carrier protein] reductase I: fabI (H2LOC_013300), fabI (H2LOC_018335).
6) Glutaryl-[acp] methyl ester => 3-Ketopimeloyl-[acp] methyl ester. Glutaryl-[acp] methyl ester + Malonyl-[acyl-carrier protein] <=> 3-Ketopimeloyl-[acp] methyl ester + CO2 + Acyl-carrier protein (R10119, EC 2.3.1.179, 2.3.1.41). Catalysed by 3-oxoacyl-[acyl-carrier-protein] synthase I: fabB; 3-oxoacyl-[acyl-carrier-protein] synthase II: fabF.
7) 3-Ketopimeloyl-[acp] methyl ester => 3-Hydroxypimeloyl-[acp] methyl ester. 3-Ketopimeloyl-[acp] methyl ester + NADPH + H+ <=> 3-Hydroxypimeloyl-[acp] methyl ester + NADP+ (R10120, EC 1.1.1.100). Catalysed by 3-oxoacyl-[acyl-carrier protein] reductase: H2LOC_009545, H2LOC_011955, H2LOC_016080, fabG.
8) 3-Hydroxypimeloyl-[acp] methyl ester => Enoylpimeloyl-[acp] methyl ester. 3-Hydroxypimeloyl-[acp] methyl ester <=> Enoylpimeloyl-[acp] methyl ester + H2O (R10121, EC 4.2.1.59). Catalysed by 3-hydroxyacyl-[acyl-carrier-protein] dehydratase: fabZ.
9) Enoylpimeloyl-[acp] methyl ester => Pimeloyl-[acyl-carrier protein] methyl ester. Enoylpimeloyl-[acp] methyl ester + NADPH + H+ <=> Pimeloyl-[acyl-carrier protein] methyl ester + NADP+ (R10122, EC 1.3.1.10). Catalysed by enoyl-[acyl-carrier protein] reductase I: fabI.
10) Pimeloyl-[acyl-carrier protein] methyl ester => Pimeloyl-[acyl-carrier protein]. Reaction R09725.

Reaction sequence 16
1) L-Glutamine => Carbamoyl phosphate. 2 ATP + L-Glutamine + HCO3- + H2O <=> 2 ADP + Orthophosphate + L-Glutamate + Carbamoyl phosphate (R00575, EC 6.3.5.5). Catalysed by carbamoyl-phosphate synthase large subunit: carB (H2LOC_012530); carbamoyl-phosphate synthase small subunit: carA (H2LOC_018490).
2) Carbamoyl phosphate => N-Carbamoyl-L-aspartate. Carbamoyl phosphate + L-Aspartate <=> Orthophosphate + N-Carbamoyl-L-aspartate (R01397, EC 2.1.3.2). Catalysed by aspartate carbamoyltransferase catalytic subunit: H2LOC_004905.
3) N-Carbamoyl-L-aspartate => (S)-Dihydroorotate. (S)-Dihydroorotate + H2O <=> N-Carbamoyl-L-aspartate (R01993, EC 3.5.2.3). Catalysed by dihydroorotase: H2LOC_006535, H2LOC_007655.
4) (S)-Dihydroorotate => Orotate. (S)-Dihydroorotate + Quinone <=> Orotate + Hydroquinone (R01868, EC 1.3.5.2). Catalysed by dihydroorotate dehydrogenase: H2LOC_012800.
5) Orotate + 5-Phospho-alpha-D-ribose 1-diphosphate => Orotidine 5'-phosphate. Orotidine 5'-phosphate + Diphosphate <=> Orotate + 5-Phospho-alpha-D-ribose 1-diphosphate (R01870, EC 2.4.2.10). Catalysed by orotate phosphoribosyltransferase: H2LOC_008480.
6) Orotidine 5'-phosphate => UMP. Orotidine 5'-phosphate <=> UMP + CO2 (R00965, EC 4.1.1.23). Catalysed by orotidine-5'-phosphate decarboxylase: pyrF (H2LOC_020410).

Reaction sequence 17 (genes listed for only part of it)
1) Sulfur-carrier protein => Adenylyl-[sulfur-carrier protein]. Reaction R07459.
2) Adenylyl-[sulfur-carrier protein] => Thiocarboxy-[sulfur-carrier protein]. Reaction R07461.
3) New starting compound: Glycine => Iminoglycine. Glycine + Oxygen <=> Iminoglycine + Hydrogen peroxide (R07463, EC 1.4.3.19). Catalysed by glycine oxidase: H2LOC_013270.
4) 1-Deoxy-D-xylulose 5-phosphate + Iminoglycine + Thiocarboxy-[sulfur-carrier protein] => 2-[(2R,5Z)-2-Carboxy-4-methylthiazol-5(2H)-ylidene]ethyl phosphate. 1-Deoxy-D-xylulose 5-phosphate + Iminoglycine + Thiocarboxy-[sulfur-carrier protein] <=> 2-[(2R,5Z)-2-Carboxy-4-methylthiazol-5(2H)-ylidene]ethyl phosphate + Sulfur-carrier protein + 2 H2O (R10247, EC 2.8.1.10). Catalysed by thiazole synthase: H2LOC_013280.
5) 2-[(2R,5Z)-2-Carboxy-4-methylthiazol-5(2H)-ylidene]ethyl phosphate => 2-(2-Carboxy-4-methylthiazol-5-yl)ethyl phosphate. Reaction R09977.
6) New starting compound: Aminoimidazole ribotide => 4-Amino-2-methyl-5-(phosphooxymethyl)pyrimidine. Aminoimidazole ribotide + S-Adenosyl-L-methionine <=> 4-Amino-2-methyl-5-(phosphooxymethyl)pyrimidine + 5'-Deoxyadenosine + L-Methionine + Formate + CO (R03472, EC 4.1.99.17). Catalysed by phosphomethylpyrimidine synthase: thiC (H2LOC_001855).
7) 4-Amino-2-methyl-5-(phosphooxymethyl)pyrimidine => 4-Amino-5-hydroxymethyl-2-methylpyrimidine diphosphate. ATP + 4-Amino-2-methyl-5-(phosphooxymethyl)pyrimidine <=> ADP + 4-Amino-5-hydroxymethyl-2-methylpyrimidine diphosphate (R04509, EC 2.7.4.7). Catalysed by hydroxymethylpyrimidine/phosphomethylpyrimidine kinase: thiD (H2LOC_009470).
8) 4-Amino-5-hydroxymethyl-2-methylpyrimidine diphosphate + 2-(2-Carboxy-4-methylthiazol-5-yl)ethyl phosphate => Thiamin monophosphate. 4-Amino-5-hydroxymethyl-2-methylpyrimidine diphosphate + 2-(2-Carboxy-4-methylthiazol-5-yl)ethyl phosphate <=> Thiamin monophosphate + Diphosphate + CO2 (R10712, EC 2.5.1.3). Catalysed by thiamine-phosphate pyrophosphorylase: H2LOC_013285, H2LOC_019120.
9) Thiamin monophosphate => Thiamin diphosphate. ATP + Thiamin monophosphate <=> ADP + Thiamin diphosphate (R00617, EC 2.7.4.16). Catalysed by thiamine-monophosphate kinase: thiL (H2LOC_006700).

Reaction sequence 18 (genes listed for only part of it)
1) Chorismate <=> 4-Hydroxybenzoate. Reaction R01302.
2) 4-Hydroxybenzoate + all-trans-Polyprenyl diphosphate => 4-Hydroxy-3-polyprenylbenzoate. all-trans-Polyprenyl diphosphate + 4-Hydroxybenzoate <=> 4-Hydroxy-3-polyprenylbenzoate + Diphosphate (R05000, EC 2.5.1.39). Catalysed by 4-hydroxybenzoate polyprenyltransferase: H2LOC_015715.
3) 4-Hydroxy-3-polyprenylbenzoate => 2-Polyprenylphenol. 2-Polyprenylphenol + CO2 <=> 4-Hydroxy-3-polyprenylbenzoate (R04985, EC 4.1.1.98). Catalysed by 4-hydroxy-3-polyprenylbenzoate decarboxylase: H2LOC_014360; flavin prenyltransferase: H2LOC_014365.
4) 2-Polyprenylphenol => 2-Polyprenyl-6-hydroxyphenol. Reaction R08768.
5) 2-Polyprenyl-6-hydroxyphenol => 2-Polyprenyl-6-methoxyphenol. 2-Polyprenyl-6-hydroxyphenol + S-Adenosyl-L-methionine <=> 2-Polyprenyl-6-methoxyphenol + S-Adenosyl-L-homocysteine (R08769, EC 2.1.1.222). Catalysed by 2-polyprenyl-6-hydroxyphenyl methylase / 3-demethylubiquinone-9 3-methyltransferase: ubiG (H2LOC_018770).
6) 2-Polyprenyl-6-methoxyphenol => 2-Methoxy-6-all-trans-polyprenyl-1,4-benzoquinol. Reaction R12658.
7) 2-Methoxy-6-all-trans-polyprenyl-1,4-benzoquinol => 5-Methoxy-2-methyl-3-(all-trans-polyprenyl)benzene-1,4-diol. S-Adenosyl-L-methionine + 2-Methoxy-6-all-trans-polyprenyl-1,4-benzoquinol <=> S-Adenosyl-L-homocysteine + 5-Methoxy-2-methyl-3-(all-trans-polyprenyl)benzene-1,4-diol (R09737, EC 2.1.1.201). Catalysed by demethylmenaquinone methyltransferase / 2-methoxy-6-polyprenyl-1,4-benzoquinol methylase: ubiE (H2LOC_014735).
8) 5-Methoxy-2-methyl-3-(all-trans-polyprenyl)benzene-1,4-diol => 3-Demethylubiquinol. Reaction R12067.
9) 3-Demethylubiquinol => Ubiquinol. S-Adenosyl-L-methionine + 3-Demethylubiquinol <=> S-Adenosyl-L-homocysteine + Ubiquinol (R12657, EC 2.1.1.64). Catalysed by 2-polyprenyl-6-hydroxyphenyl methylase / 3-demethylubiquinone-9 3-methyltransferase: ubiG.

Reaction sequence 19 (genes listed for only part of it)
1) D-Erythrose 4-phosphate <=> 4-Phospho-D-erythronate. Reaction R01825.
2) 4-Phospho-D-erythronate <=> 2-Oxo-3-hydroxy-4-phosphobutanoate. Reaction R04210.
3) 2-Oxo-3-hydroxy-4-phosphobutanoate <=> O-Phospho-4-hydroxy-L-threonine. O-Phospho-4-hydroxy-L-threonine + 2-Oxoglutarate <=> 2-Oxo-3-hydroxy-4-phosphobutanoate + L-Glutamate (R05085, EC 2.6.1.52). Catalysed by phosphoserine aminotransferase: H2LOC_018535.
4) O-Phospho-4-hydroxy-L-threonine => 2-Amino-3-oxo-4-phosphonooxybutyrate. O-Phospho-4-hydroxy-L-threonine + NAD+ <=> 2-Amino-3-oxo-4-phosphonooxybutyrate + NADH + H+ (R05681, EC 1.1.1.262). Catalysed by 4-hydroxythreonine-4-phosphate dehydrogenase: pdxA (H2LOC_013310).
5) 2-Amino-3-oxo-4-phosphonooxybutyrate => 3-Amino-2-oxopropyl phosphate. 2-Amino-3-oxo-4-phosphonooxybutyrate <=> 3-Amino-2-oxopropyl phosphate + CO2 (R07406, EC 1.1.1.262). Catalysed by 4-hydroxythreonine-4-phosphate dehydrogenase: pdxA.
6) 3-Amino-2-oxopropyl phosphate => Pyridoxine phosphate. 3-Amino-2-oxopropyl phosphate + 1-Deoxy-D-xylulose 5-phosphate <=> Pyridoxine phosphate + Orthophosphate + 2 H2O (R05838, EC 2.6.99.2). Catalysed by pyridoxine 5-phosphate synthase: H2LOC_003345.
7) Pyridoxine phosphate => Pyridoxal phosphate. Pyridoxine phosphate + Oxygen <=> Hydrogen peroxide + Pyridoxal phosphate (R00278, EC 1.4.3.5). Catalysed by pyridoxamine 5'-phosphate oxidase: pdxH (H2LOC_003135).

Reaction sequence 20 (genes listed for only part of it)
1) L-Valine <=> 3-Methyl-2-oxobutanoic acid. L-Valine + 2-Oxoglutarate <=> 3-Methyl-2-oxobutanoic acid + L-Glutamate (R01214, EC 2.6.1.42). Catalysed by branched-chain amino acid aminotransferase: H2LOC_004090, H2LOC_016165.
2) 3-Methyl-2-oxobutanoic acid => 2-Dehydropantoate. 5,10-Methylenetetrahydrofolate + 3-Methyl-2-oxobutanoic acid + H2O <=> Tetrahydrofolate + 2-Dehydropantoate (R01226, EC 2.1.2.11). Catalysed by 3-methyl-2-oxobutanoate hydroxymethyltransferase: panB (H2LOC_016695).
3) 2-Dehydropantoate => (R)-Pantoate. Reaction R02472.
4) New starting compound: L-Aspartate => beta-Alanine. Reaction R00489.
5) (R)-Pantoate + beta-Alanine => Pantothenate. ATP + (R)-Pantoate + beta-Alanine <=> AMP + Diphosphate + Pantothenate (R02473, EC 6.3.2.1). Catalysed by pantoate--beta-alanine ligase: H2LOC_015285.

Reaction sequence 21 (genes listed for only part of it)
1) D-Glyceraldehyde 3-phosphate => (5-Formylfuran-3-yl)methyl phosphate. (5-Formylfuran-3-yl)methyl phosphate + Orthophosphate + 2 H2O <=> 2 D-Glyceraldehyde 3-phosphate (R10935, EC 4.2.3.153). Catalysed by (5-formylfuran-3-yl)methyl phosphate synthase: H2LOC_018390.
2) (5-Formylfuran-3-yl)methyl phosphate => [5-(Aminomethyl)furan-3-yl]methyl phosphate. Reaction R11038.
3) [5-(Aminomethyl)furan-3-yl]methyl phosphate => [5-(Aminomethyl)furan-3-yl]methyl diphosphate. [5-(Aminomethyl)furan-3-yl]methyl phosphate + ATP <=> [5-(Aminomethyl)furan-3-yl]methyl diphosphate + ADP (R11039, EC 2.7.4.31). Catalysed by 5-(aminomethyl)-3-furanmethanol phosphate kinase: H2LOC_018395.
4) New starting compound: L-Tyrosine => Tyramine. Reaction R00736.
5) Tyramine => gamma-Glutamyltyramine. Reaction R10902.
6) [5-(Aminomethyl)furan-3-yl]methyl diphosphate + gamma-Glutamyltyramine => (4-{4-[2-(gamma-L-Glutamylamino)ethyl]phenoxymethyl}furan-2-yl)methanamine. [5-(Aminomethyl)furan-3-yl]methyl diphosphate + gamma-Glutamyltyramine <=> (4-{4-[2-(gamma-L-Glutamylamino)ethyl]phenoxymethyl}furan-2-yl)methanamine + Diphosphate (R11040, EC 2.5.1.131). Catalysed by (4-(4-[2-(gamma-L-glutamylamino)ethyl]phenoxymethyl)furan-2-yl)methanamine synthase: H2LOC_014915.

Further reactions
  Demethylmenaquinol => Menaquinol. Demethylmenaquinol + S-Adenosyl-L-methionine <=> Menaquinol + S-Adenosyl-L-homocysteine (R09736, EC 2.1.1.163). Catalysed by demethylmenaquinone methyltransferase / 2-methoxy-6-polyprenyl-1,4-benzoquinol methylase: ubiE.
  Coproporphyrin III => Fe-coproporphyrin III. Fe-coproporphyrin III + 2 H+ <=> Coproporphyrin III + Fe2+ (R11329, EC 4.99.1.9). Catalysed by protoporphyrin/coproporphyrin ferrochelatase: H2LOC_016690.
  L-Tryptophan => L-Formylkynurenine. L-Tryptophan + Oxygen <=> L-Formylkynurenine (R00678, EC 1.13.11.52). Catalysed by indoleamine 2,3-dioxygenase: H2LOC_020715.
  Glycine => 5-Aminolevulinate. Succinyl-CoA + Glycine <=> 5-Aminolevulinate + CoA + CO2 (R00830, EC 2.3.1.37). Catalysed by 5-aminolevulinate synthase: hemA (H2LOC_007685).
  Sirohydrochlorin => Siroheme. Siroheme + 2 H+ <=> Fe2+ + Sirohydrochlorin (R02864, EC 4.99.1.4). Catalysed by uroporphyrin-III C-methyltransferase / precorrin-2 dehydrogenase / sirohydrochlorin ferrochelatase: cobA.
  6-(Hydroxymethyl)-7,8-dihydropterin => Dihydropteroate. 6-(Hydroxymethyl)-7,8-dihydropterin + 4-Aminobenzoate <=> Dihydropteroate + H2O (R03066, EC 2.5.1.15). Catalysed by dihydropteroate synthase: folP (H2LOC_017515).
  6-Hydroxymethyl-7,8-dihydropterin diphosphate => Dihydropteroate. 6-Hydroxymethyl-7,8-dihydropterin diphosphate + 4-Aminobenzoate <=> Diphosphate + Dihydropteroate (R03067, EC 2.5.1.15). Catalysed by dihydropteroate synthase: folP.
  Dihydropteroate => Dihydrofolate. ATP + Dihydropteroate + L-Glutamate <=> ADP + Orthophosphate + Dihydrofolate (R02237, EC 6.3.2.12, 6.3.2.17). Catalysed by dihydrofolate synthase / folylpolyglutamate synthase: H2LOC_018385.
  Dihydrofolate <=> Tetrahydrofolate. Tetrahydrofolate + NAD+ <=> Dihydrofolate + NADH + H+ (R00936, EC 1.5.1.3). Catalysed by dihydrofolate reductase: H2LOC_016830.
  Dihydrofolate <=> Tetrahydrofolate. Tetrahydrofolate + NADP+ <=> Dihydrofolate + NADPH + H+ (R00939, EC 1.5.1.3). Catalysed by dihydrofolate reductase: H2LOC_016830.
  D-Glucose 1-phosphate => UDP-glucose. UTP + D-Glucose 1-phosphate <=> Diphosphate + UDP-glucose (R00289, EC 2.7.7.9). Catalysed by UTP--glucose-1-phosphate uridylyltransferase: galU (H2LOC_017295).
  UDP-glucose => UDP-glucuronate. UDP-glucose + H2O + 2 NAD+ <=> UDP-glucuronate + 2 NADH + 2 H+ (R00286, EC 1.1.1.22). Catalysed by UDPglucose 6-dehydrogenase: H2LOC_019410.
  8-Amino-7-(carboxyamino)nonanoate => Dethiobiotin. 8-Amino-7-(carboxyamino)nonanoate + ATP <=> Dethiobiotin + ADP + Orthophosphate (R12934, EC 6.3.3.3). Catalysed by dethiobiotin synthetase: bioD.
  Chorismate => 4-Amino-4-deoxychorismate. Chorismate + L-Glutamine <=> 4-Amino-4-deoxychorismate + L-Glutamate (R01716, EC 2.6.1.85). Catalysed by para-aminobenzoate synthetase component I: H2LOC_006370.
  4-Amino-4-deoxychorismate => 4-Aminobenzoate. 4-Amino-4-deoxychorismate <=> 4-Aminobenzoate + Pyruvate (R05553, EC 4.1.3.38). Catalysed by 4-amino-4-deoxychorismate lyase: H2LOC_006365.
  Phylloquinone => Phylloquinol. Phylloquinone + NADH + H+ <=> Phylloquinol + NAD+ (R03816, EC 1.6.5.2). Catalysed by NAD(P)H dehydrogenase (quinone): H2LOC_003450.
  Heme => Heme O. Heme + H2O + trans,trans-Farnesyl diphosphate <=> Heme O + Diphosphate (R07411, EC 2.5.1.141). Catalysed by heme o synthase: H2LOC_019645.
  Heme O => Heme A. Heme O + H2O + 2 Acceptor <=> Heme A + 2 Reduced acceptor (R07412, EC 1.17.99.9). Catalysed by heme a synthase: H2LOC_008645.
  GTP => 7,8-Dihydroneopterin 3'-triphosphate. GTP + H2O <=> 7,8-Dihydroneopterin 3'-triphosphate + Formate (R00424, EC 3.5.4.16). Catalysed by GTP cyclohydrolase IA: folE (H2LOC_006835).
  7,8-Dihydroneopterin 3'-triphosphate => 6-Pyruvoyltetrahydropterin. 7,8-Dihydroneopterin 3'-triphosphate <=> 6-Pyruvoyltetrahydropterin + Triphosphate (R04286, EC 4.2.3.12). Catalysed by 6-pyruvoyltetrahydropterin/6-carboxytetrahydropterin synthase: H2LOC_007665.
  4-Methyl-5-(2-phosphooxyethyl)thiazole + 4-Amino-5-hydroxymethyl-2-methylpyrimidine diphosphate => Thiamin monophosphate. 4-Amino-5-hydroxymethyl-2-methylpyrimidine diphosphate + 4-Methyl-5-(2-phosphooxyethyl)thiazole <=> Diphosphate + Thiamin monophosphate (R03223, EC 2.5.1.3). Catalysed by thiamine-phosphate pyrophosphorylase: H2LOC_013285, H2LOC_019120.
  Menaquinone => Menaquinol. Menaquinone + H+ + NADH <=> Menaquinol + NAD+ (R02964, EC 1.6.5.2). Catalysed by NAD(P)H dehydrogenase (quinone): H2LOC_003450.
  NAD+ => NADP+. ATP + NAD+ <=> ADP + NADP+ (R00104, EC 2.7.1.23). Catalysed by NAD+ kinase: H2LOC_017360.
  Dihydrofolate <=> Folate. Dihydrofolate + NAD+ <=> Folate + NADH + H+ (R02235, EC 1.5.1.3). Catalysed by dihydrofolate reductase: H2LOC_016830.
  Folate => Tetrahydrofolate. Tetrahydrofolate + 2 NAD+ <=> Folate + 2 NADH + 2 H+ (R00937, EC 1.5.1.3). Catalysed by dihydrofolate reductase: H2LOC_016830.
  Tetrahydrofolate <=> THF-L-glutamate. ATP + Tetrahydrofolate + L-Glutamate <=> ADP + Orthophosphate + THF-L-glutamate (R00942, EC 6.3.2.17). Catalysed by dihydrofolate synthase / folylpolyglutamate synthase: H2LOC_018385.
  Folate => Tetrahydrofolate. Tetrahydrofolate + 2 NADP+ <=> Folate + 2 NADPH + 2 H+ (R00940, EC 1.5.1.3). Catalysed by dihydrofolate reductase: H2LOC_016830.
  Dihydrofolate <=> Folate. Dihydrofolate + NADP+ <=> Folate + NADPH + H+ (R02236, EC 1.5.1.3). Catalysed by dihydrofolate reductase: H2LOC_016830.
  UDP-glucuronate <=> UDP-D-galacturonate (R01385, EC 5.1.3.6). Catalysed by UDP-glucuronate 4-epimerase: H2LOC_020185.
  4-Amino-5-hydroxymethyl-2-methylpyrimidine => 4-Amino-2-methyl-5-(phosphooxymethyl)pyrimidine. ATP + 4-Amino-5-hydroxymethyl-2-methylpyrimidine <=> ADP + 4-Amino-2-methyl-5-(phosphooxymethyl)pyrimidine (R03471, EC 2.7.1.49). Catalysed by hydroxymethylpyrimidine/phosphomethylpyrimidine kinase: thiD.
  Enzyme N6-(dihydrolipoyl)lysine <=> Enzyme N6-(lipoyl)lysine. Enzyme N6-(dihydrolipoyl)lysine + NAD+ <=> Enzyme N6-(lipoyl)lysine + NADH + H+ (R07618, EC 1.8.1.4). Catalysed by dihydrolipoyl dehydrogenase: lpdA (H2LOC_002020), H2LOC_015770.
  L-Methionine => S-Adenosyl-L-methionine. Orthophosphate + Diphosphate + S-Adenosyl-L-methionine <=> ATP + L-Methionine + H2O (R00177, EC 2.5.1.6). Catalysed by S-adenosylmethionine synthetase: H2LOC_000595, H2LOC_011075.
  Cob(I)alamin => Cobamide coenzyme. ATP + Cob(I)alamin <=> Triphosphate + Cobamide coenzyme (R01492, EC 2.5.1.17). Catalysed by cob(I)alamin adenosyltransferase: H2LOC_018460; cob(I)alamin adenosyltransferase: cobO.
  3-(4-Hydroxyphenyl)pyruvate => Homogentisate. 3-(4-Hydroxyphenyl)pyruvate + Oxygen <=> Homogentisate + CO2 (R02521, EC 1.13.11.27). Catalysed by 4-hydroxyphenylpyruvate dioxygenase: hppD (H2LOC_016925).
  5,6,7,8-Tetrahydromethanopterin => Tetrahydrosarcinapterin. ATP + 5,6,7,8-Tetrahydromethanopterin + L-Glutamate <=> ADP + Orthophosphate + Tetrahydrosarcinapterin (R09594, EC 6.3.2.33). Catalysed by tetrahydromethanopterin:alpha-L-glutamate ligase: H2LOC_003820.
  L-Cysteine => [Enzyme]-S-sulfanylcysteine. [Enzyme]-cysteine + L-Cysteine <=> [Enzyme]-S-sulfanylcysteine + L-Alanine (R07460, EC 2.8.1.7). Catalysed by cysteine desulfurase: H2LOC_001885, nifS (H2LOC_019830).
  Reduced FMN => Dimethylbenzimidazole. Reduced FMN + Oxygen <=> Dimethylbenzimidazole + D-Erythrose 4-phosphate + H2O (R09083, EC 1.13.11.79). Catalysed by 5,6-dimethylbenzimidazole synthase: bluB (H2LOC_002235).
  7,8-Dihydromethanopterin => 5,6,7,8-Tetrahydromethanopterin. 5,6,7,8-Tetrahydromethanopterin + Acceptor <=> 7,8-Dihydromethanopterin + Reduced acceptor (R10802, EC 1.5.99.15). Catalysed by dihydromethanopterin reductase (acceptor): H2LOC_018400.
  7,8-Dihydrobiopterin => Tetrahydrobiopterin. Tetrahydrobiopterin + NADP+ <=> 7,8-Dihydrobiopterin + NADPH + H+ (R11765, EC 1.5.1.3). Catalysed by dihydrofolate reductase: H2LOC_016830.
  THF-polyglutamate <=> THF-polyglutamate. ATP + THF-polyglutamate(n) + L-Glutamate <=> ADP + Orthophosphate + THF-polyglutamate(n+1) (R04241, EC 6.3.2.17). Catalysed by dihydrofolate synthase / folylpolyglutamate synthase: H2LOC_018385.

Other genes on the map
  folK (H2LOC_017520): 2-amino-4-hydroxy-6-hydroxymethyldihydropteridine diphosphokinase [K00950; EC 2.7.6.3]

Name of this pathway: Biosynthesis of cofactors - Methylocystis heyeri
KEGG pathway mhey01240

Modules complete in this genome
  Adenine ribonucleotide biosynthesis, IMP => ADP,ATP (M00049)
  Pyrimidine ribonucleotide biosynthesis, UMP => UDP/UTP,CDP/CTP (M00052)
  C1-unit interconversion, prokaryotes (M00140)
  NAD biosynthesis, aspartate => quinolinate => NAD (M00115)
  Glutathione biosynthesis, glutamate => glutathione (M00118)
  Coenzyme A biosynthesis, pantothenate => CoA (M00120)
  Biotin biosynthesis, pimeloyl-ACP/CoA => biotin (M00123)
  Lipoic acid biosynthesis, plants and bacteria, octanoyl-ACP => dihydrolipoyl-E2/H (M00881)
  Molybdenum cofactor biosynthesis, GTP => molybdenum cofactor (M00880)
